One subsystem of AGORA2 Streptococcus agalactiae MRI Z1 206, a genome-scale metabolic model of Streptococcus agalactiae MRI Z1 206, version 2.01: 12 reactions and 6 genes.

- H+ + 2 Pyruvate → (S)-2-Acetolactate + CO2 in the cytosol. acetolactate synthase (EC 2.2.1.6), encoded by alsS [WP_000140344.1]. MetaNetX MNXR68259.
- H+ + Pyruvate + Thiamine diphosphate → CO2 + Hydroxy ethyl Thiamin diphosphate in the cytosol. pyruvatethiamin diphosphate acetaldehydetransferase (EC 2.2.1.6), encoded by SAG0119_RS0103420 or alsS [WP_000140344.1]. MetaNetX MNXR73600.
- 3-hydroxy-2-methylpropanoate + NAD+ → 2-methyl-3-oxopropanoate + H+ + NADH in the cytosol. 3 hydroxyisobutyrate dehydrogenase (EC 1.1.1.31), encoded by SAG0119_RS0104495. MetaNetX MNXR2960.
- 2-Oxoglutarate + L-isoleucine ⇌ 3-methyl-2-oxopentanoate + L-glutamate in the cytosol. Isoleucine Transaminase (EC 2.6.1.42), encoded by 1154843.3.1848_18.peg. Rhea 24804; KEGG R02199; MetaNetX MNXR96228.
- 3-methyl-2-oxopentanoate + CoA + NAD+ → 2-methylbutanoyl-CoA(4-) + CO2 + NADH in the cytosol. 2-oxoisovalerate dehydrogenase (acylating; 3-methyl-2-oxopentanoate) (EC 1.2.1.25), no gene assigned. MetaNetX MNXR79602.
- 2-Oxoglutarate + L-leucine ⇌ 4-methyl-2-oxopentanoate + L-glutamate in the cytosol. Leucine Transaminase (EC 2.6.1.42, 2.6.1.6, 2.6.1.67), encoded by 1154843.3.1848_18.peg. Rhea 18324; KEGG R01090; MetaNetX MNXR96229.
- 4-methyl-2-oxopentanoate + CoA + NAD+ ⇌ CO2 + Isovaleryl-CoA + NADH in the cytosol. 2-oxoisovalerate dehydrogenase (acylating; 4-methyl-2-oxopentaoate) (EC 1.2.1.25), no gene assigned. MetaNetX MNXR3955.
- 2-Oxoglutarate + L-valine ⇌ 3-methyl-2-oxobutanoate + L-glutamate in the cytosol. Valine Transaminase (EC 2.6.1.42, 2.6.1.6), encoded by 1154843.3.1848_18.peg. KEGG R01214; MetaNetX MNXR96230.
- (S)-2-Aceto-2-hydroxybutanoate + H+ + NADPH ⇌ (R)-2,3-Dihydroxy-3-methylpentanoate + NADP+ in the cytosol. ketol-acid reductoisomerase (2-Acetolactate) (EC 1.1.1.86), no gene assigned.
- (R)-2,3-Dihydroxy-3-methylpentanoate → 3-methyl-2-oxopentanoate + H2O in the cytosol. Dihydroxy-acid dehydratase (2,3-dihydroxy-3-methylpentanoate) (EC 4.2.1.9), no gene assigned. MetaNetX MNXR79704.
- 2-methylacetoacetyl-CoA(4-) + CoA → Acetyl-CoA + Propanoyl-CoA in the cytosol. 2-Methylacetyl-CoA thiolase (EC 2.3.1.16), encoded by SAG0119_RS0102610. MetaNetX MNXR342.
- L-erythro-3-Methylmalyl-CoA ⇌ H2O + H+ + Mesaconyl-CoA in the cytosol. (2R,3S)-2-methylmalyl-CoA hydro-lyase (2-methylfumaryl-CoA-forming), encoded by WP_000667365.1.

Subsystem: Valine, leucine, and isoleucine metabolism